Starch and sucrose metabolism in Desulfitobacterium hafniense (strain DCB-2 / DSM 10664)
Subsystem of Path2Models BMID000000141034, a genome-scale metabolic model of Desulfitobacterium hafniense (strain DCB-2 / DSM 10664). It holds 15 reactions and 24 genes.
The model assigns no subsystems; reactions are grouped by the KEGG pathway of their KEGG reaction, so a group may be only a fragment of its pathway. Arrows are two-way because the pipeline did not curate directions.

- beta-D-fructofuranose 6-phosphate(2-) ⇌ alpha-D-glucose 6-phosphate(2-) in the intracellular. alpha-D-Glucose 6-phosphate ketol-isomerase (EC 5.3.1.9), encoded by Dhaf_3194 or MetaCyc_GCV8_3266_MONOMER.
- alpha-D-glucose 6-phosphate(2-) ⇌ alpha-D-glucose 1-phosphate(2-) in the intracellular. alpha-D-Glucose 1-phosphate 1,6-phosphomutase (EC 5.4.2.10, 5.4.2.2, 5.4.2.5, 5.4.2.6, 5.4.2.8), encoded by Dhaf_2815 or MetaCyc_GCV8_2879_MONOMER.
- H(+) + diphosphate(3-) + UDP-D-glucose(2-) ⇌ H(+) + UTP (3-) + alpha-D-glucose 1-phosphate(2-) in the intracellular. UTP:alpha-D-glucose-1-phosphate uridylyltransferase (EC 2.7.7.9), encoded by Dhaf_4514 or MetaCyc_GCV8_4599_MONOMER.
- H(+) + diphosphate(3-) + CDP-D-glucose(2-) ⇌ H(+) + CTP(3-) + alpha-D-glucose 1-phosphate(2-) in the intracellular. CTP:alpha-D-glucose-1-phosphate cytidylyltransferase (EC 2.7.7.33), encoded by Dhaf_4187 or MetaCyc_GCV8_4263_MONOMER.
- H(+) + ATP + alpha-D-glucose 1-phosphate(2-) ⇌ diphosphate(3-) + ADP-D-glucose in the intracellular. ATP:alpha-D-glucose-1-phosphate adenylyltransferase (EC 2.7.7.27), encoded by Dhaf_3197 or Dhaf_3198 or MetaCyc_GCV8_3270_MONOMER or MetaCyc_GCV8_3269_MONOMER.
- linear maltodextrin + ADP ⇌ ADP-D-glucose + linear maltodextrin in the intracellular. ADP-glucose:1,4-alpha-D-glucan 4-alpha-D-glucosyltransferase (EC 2.4.1.21), encoded by Dhaf_3196.
- linear maltodextrin ⇌ starch in the intracellular. 1,4-alpha-D-Glucan:1,4-alpha-D-glucan 6-alpha-D-(1,4-alpha-D-glucano)-transferase (EC 2.4.1.18), encoded by Dhaf_3200.
- linear maltodextrin + alpha-D-glucose 1-phosphate(2-) ⇌ starch + phosphate in the intracellular. 1,4-alpha-D-Glucan:orthophosphate alpha-D-glucosyltransferase (EC 2.4.1.1), encoded by Dhaf_3199.
- maltose ⇌ D-glucopyranose + linear maltodextrin in the intracellular. 1,4-alpha-D-Glucan:1,4-alpha-D-glucan 4-alpha-D-glycosyltransferase (EC 2.4.1.25), encoded by Dhaf_3195.
- H(+) + alpha-D-glucose 6-phosphate(2-) + ADP ⇌ ATP + alpha-D-glucose in the intracellular. ATP:alpha-D-glucose 6-phosphotransferase (EC 2.7.1.1, 2.7.1.2), encoded by Dhaf_3171.
- maltose + H2O ⇌ 2 alpha-D-glucose in the intracellular. maltose glucohydrolase (EC 3.2.1.20), encoded by Dhaf_3195.
- H2O + alpha-D-glucose 6-phosphate(2-) ⇌ phosphate + alpha-D-glucose in the intracellular. alpha-D-Glucose 6-phosphate phosphohydrolase (EC 3.1.3.9), encoded by Dhaf_3171.
- H2O + UDP-D-glucose(2-) + 2 NAD(+) ⇌ 3 H(+) + 2 NADH(2-) + UDP-alpha-D-glucuronate(3-) in the intracellular. UDP-glucose:NAD+ 6-oxidoreductase (EC 1.1.1.22), encoded by Dhaf_3605 or MetaCyc_GCV8_917_MONOMER or MetaCyc_GCV8_3679_MONOMER or MetaCyc_GCV8_4589_MONOMER.
- H(+) + ADP + beta-D-fructofuranose 6-phosphate(2-) ⇌ beta-D-fructofuranose + ATP in the intracellular. ATP:D-fructose 6-phosphotransferase (EC 2.7.1.1, 2.7.1.4), no gene assigned.
- H2O + Cellulose ⇌ cellobiose + Cellulose in the intracellular. 1,4-(1,3;1,4)-beta-D-Glucan 4-glucanohydrolase (EC 3.2.1.4, 3.2.1.91), encoded by Dhaf_2766 or Dhaf_2767 or Dhaf_2768.